Protein export - Maribacter sp. 1_2014MBL_MicDiv
KEGG pathway marm03060
Organism: Maribacter sp. 1_2014MBL_MicDiv (Prokaryotes > Bacteria > Bacteroidota > Maribacter)
Derived from the reference map by orthology, which does not show that the pathway is active here.
Class: Genetic Information Processing > Folding, sorting and degradation

The protein export is the active transport of proteins from the cytoplasm to the exterior of the cell, or to the periplasmic compartment in Gram-negative bacteria. The sec dependent pathway is the general protein export system that transports newly synthesized proteins into or across the cell membrane. The translocation channel is formed from a conserved trimeric membrane protein complex, called the Sec61/SecY complex. The twin-arginine translocation (Tat) pathway is another protein transport system that transports folded proteins in bacteria, archaea, and chloroplasts. Many Tat systems comprise three functionally different membrane proteins, TatA, TatB, and TatC, but TatA and TatE seem to have overlapping functions, with TatA having by far the more important role.

## Genes
YQ22_11870: preprotein translocase subunit SecY [K03076]
YQ22_03225: preprotein translocase subunit SecE [K03073]
YQ22_05540: preprotein translocase subunit SecG [K03075]
YQ22_12695: preprotein translocase subunit SecD [K12257]
YQ22_13315: preprotein translocase [K03210]
YQ22_02875: membrane protein [K03217]
secA (YQ22_13715): preprotein translocase subunit SecA [K03070; EC 7.4.2.8]
YQ22_11990: signal recognition particle [K03106; EC 3.6.5.4]
YQ22_02980: cell division protein FtsY [K03110]
YQ22_03670: sec-independent translocation protein [K03116]
YQ22_08290: preprotein translocase subunit TatA [K03116]
YQ22_13825: preprotein translocase subunit TatC [K03118]
YQ22_14610: signal peptidase I [K03100; EC 3.4.21.89]
YQ22_06895: lipoprotein signal peptidase [K03101; EC 3.4.23.36]
